Steroid biosynthesis - Haloarcula marismortui ATCC 43049
KEGG pathway hma00100
Organism: Haloarcula marismortui ATCC 43049 (Prokaryotes > Archaea > Methanobacteriota > Haloarcula)
Genes are placed on KEGG's reference pathway by orthology. The organism may not use every step.
Class: Metabolism > Lipid metabolism

Reactions
* trans,trans-Farnesyl diphosphate => Presqualene diphosphate. 2 trans,trans-Farnesyl diphosphate <=> Diphosphate + Presqualene diphosphate (R00702, EC 2.5.1.21). Catalysed by farnesyl-diphosphate farnesyltransferase: fdfT (rrnAC1477).
* Presqualene diphosphate => Squalene. Presqualene diphosphate + NADPH + H+ <=> Diphosphate + Squalene + NADP+ (R02872, EC 2.5.1.21). Catalysed by farnesyl-diphosphate farnesyltransferase: fdfT.
